Thiamine metabolism in Homo sapiens
Subsystem of blankName (saracardoso/Metabolic_Models), a genome-scale metabolic model of Homo sapiens. It holds 6 reactions and 3 genes.

1. MAR08744
   H2O + thiamin-PP -> H+ + Pi + thiamin-P  (mitochondria)
   Genes: NTPCR

2. MAR04204, EC 2.7.6.2
   ATP + thiamin -> AMP + H+ + thiamin-PP  (cytosol)
   Genes: TPK1

3. MAR04206, EC 2.7.6.2
   ATP + thiamin-PP -> ADP + thiamin-PPP  (cytosol)
   Genes: TPK1

4. MAR04207, EC 3.6.1.28
   H2O + thiamin-PPP -> H+ + Pi + thiamin-PP  (cytosol)
   Genes: THTPA Closed in the default model.

5. MAR04208, EC 3.6.1.15
   H2O + thiamin-PP -> H+ + Pi + thiamin-P  (cytosol)
   Genes: NTPCR

6. MAR08748
   H2O + thiamin-P -> Pi + thiamin  (cytosol)

Genes: TPK1, THTPA, NTPCR